Beta oxidation of di-unsaturated fatty acids (n-6) (peroxisomal) in Homo sapiens
Subsystem of blankName (saracardoso/Metabolic_Models), a genome-scale metabolic model of Homo sapiens. It holds 19 reactions and 11 genes.

1. MAR03301, EC 1.3.3.6
   linoleoyl-CoA + O2 => H2O2 + trans,cis,cis-2,9,12-octadecatrienoyl-CoA  (peroxisome)
   Genes: ACOX3 or ACOX1
   Evidence: PMID 8973539, 10407780, 11356167

2. MAR03302, EC 4.2.1.17
   H2O + trans,cis,cis-2,9,12-octadecatrienoyl-CoA => (3S)-3-hydroxylinoleoyl-CoA  (peroxisome)
   Genes: HADHA and EHHADH and ECI1 and ECI2
   Evidence: PMID 9920399, 10407780, 7923814, 9568246

3. MAR03304, EC 1.1.1.35, 1.1.1.211
   (3S)-3-hydroxylinoleoyl-CoA + NAD+ => 3-oxolinoleoyl-CoA + H+ + NADH  (peroxisome)
   Genes: ACAA1 and EHHADH and HSD17B4
   Evidence: PMID 7846063

4. MAR03305, EC 2.3.1.16
   3-oxolinoleoyl-CoA + CoA => acetyl-CoA + cis,cis-palmito-7,10-dienoyl-CoA  (peroxisome)
   Genes: ACAA1 and MYO5B
   Evidence: PMID 10407780, 9920399, 7923814, 9568246

5. MAR03306, EC 1.3.3.6
   cis,cis-palmito-7,10-dienoyl-CoA + O2 => H2O2 + trans,cis,cis-2,7,10-hexadecatrienoyl-CoA  (peroxisome)
   Genes: ACOX3 or ACOX1
   Evidence: PMID 8973539, 10407780, 11356167

6. MAR03307, EC 4.2.1.17
   H2O + trans,cis,cis-2,7,10-hexadecatrienoyl-CoA => (3S)-3-hydroxy-cis,cis-palmito-7,10-dienoyl-CoA  (peroxisome)
   Genes: HADHA and EHHADH and ECI1 and ECI2
   Evidence: PMID 9920399, 9568246, 7923814, 10407780, 7775433, 10407780

7. MAR03309, EC 1.1.1.35, 1.1.1.211
   (3S)-3-hydroxy-cis,cis-palmito-7,10-dienoyl-CoA + NAD+ => 3-oxo-cis,cis-7,10-hexadecadienoyl-CoA + H+ + NADH  (peroxisome)
   Genes: ACAA1 and EHHADH and HSD17B4
   Evidence: PMID 10407780, 7775433

8. MAR03310, EC 2.3.1.16
   3-oxo-cis,cis-7,10-hexadecadienoyl-CoA + CoA => acetyl-CoA + cis,cis-myristo-5,8-dienoyl-CoA  (peroxisome)
   Genes: ACAA1 and MYO5B
   Evidence: PMID 10407780, 9568246, 7923814, 9920399, 7775433, 10407780

9. MAR03311, EC 1.3.3.6
   cis,cis-myristo-5,8-dienoyl-CoA + O2 => H2O2 + trans-2-cis,cis-5,8-tetradecatrienoyl-CoA  (peroxisome)
   Genes: ACOX3 or ACOX1
   Evidence: PMID 8973539, 10407780, 11356167

10. MAR03312, EC 4.2.1.17
   H2O + trans-2-cis,cis-5,8-tetradecatrienoyl-CoA => 3(S)-hydroxy-(5Z,8Z)-tetradecadienoyl-CoA  (peroxisome)
   Genes: HADHA and EHHADH and ECI1 and ECI2
   Evidence: PMID 9920399, 10407780, 7923814, 9568246

11. MAR03314, EC 1.1.1.35, 1.1.1.211
   3(S)-hydroxy-(5Z,8Z)-tetradecadienoyl-CoA + NAD+ => 3-oxo-cis,cis-5,8-tetradecadienoyl-CoA + H+ + NADH  (peroxisome)
   Genes: ACAA1 and EHHADH and HSD17B4
   Evidence: PMID 11451959

12. MAR03315, EC 2.3.1.16
   3-oxo-cis,cis-5,8-tetradecadienoyl-CoA + CoA => acetyl-CoA + cis,cis-3,6-dodecadienoyl-CoA  (peroxisome)
   Genes: ACAA1 and MYO5B
   Evidence: PMID 10407780, 9920399, 7923814, 9568246

13. MAR03316, EC 5.3.3.8
   cis,cis-3,6-dodecadienoyl-CoA => trans,cis-lauro-2,6-dienoyl-CoA  (peroxisome)
   Genes: HADHA and EHHADH and ECI1 and ECI2
   Evidence: PMID 10407780
   KEGG R04756; MetaNetX MNXR109096

14. MAR03317, EC 4.2.1.17
   H2O + trans,cis-lauro-2,6-dienoyl-CoA => (3S)-3-hydroxydodec-cis-6-enoyl-CoA  (peroxisome)
   Genes: HADHA and EHHADH and ECI1 and ECI2
   Evidence: PMID 9920399, 10407780, 7923814, 9568246

15. MAR03319, EC 1.1.1.35, 1.1.1.211
   (3S)-3-hydroxydodec-cis-6-enoyl-CoA + NAD+ => 3-oxolaur-6-cis-enoyl-CoA + H+ + NADH  (peroxisome)
   Genes: ACAA1 and EHHADH and HSD17B4

16. MAR03320, EC 2.3.1.16
   3-oxolaur-6-cis-enoyl-CoA + CoA => 4-cis-decenoyl-CoA + acetyl-CoA  (peroxisome)
   Genes: ACAA1 and MYO5B
   Evidence: PMID 7923814, 9920399, 10407780, 9568246

17. MAR03321, EC 1.3.3.6
   4-cis-decenoyl-CoA => 2-trans-4-cis-decadienoyl-CoA + 2 H+  (peroxisome)
   Genes: ACOX3 or ACOX1
   Evidence: PMID 8973539, 10407780, 11356167 Closed in the default model.

18. MAR03322, EC 1.3.1.34
   2-trans-4-cis-decadienoyl-CoA + H+ + NADH => NAD+ + trans-3-decenoyl-CoA  (peroxisome)
   Genes: DECR1 or DECR2
   Evidence: PMID 7775433, 11356164
   MetaNetX MNXR124610

19. MAR03323, EC 5.3.3.8
   (2E)-decenoyl-CoA <=> trans-3-decenoyl-CoA  (peroxisome)
   Genes: HADHA and EHHADH and ECI1 and ECI2